Cell wall biosynthesis in Streptococcus pneumoniae GA47751
Subsystem of AGORA2 Streptococcus pneumoniae GA47751, a genome-scale metabolic model of Streptococcus pneumoniae GA47751, version 2.01. It holds 52 reactions and 20 genes.

1. CDP-glycerol polyglycerophosphate glycerophosphotransferase
   N-Acetyl-beta-D-mannosaminyl-1,4-N-acetyl-D- glucosaminyldiphosphoundecaprenol + 45 CDPglycerol ⇌ 45 CMP + 45 H+ + Prenol-45n teichoic acid  (cytosol)
   MetaNetX MNXR28650

2. D-alanine-polyphosphoribitol ligase
   45 D-alanine + 45 ATP + Prenol-45n teichoic acid → 45 AMP + 45 H2O + 45 Diphosphate + Prenol-45n teichoic acid-alanine substituted  (cytosol)
   Genes: SPAR104_RS14125 and SPAR104_RS14120 and SPAR104_RS14130 and SPAR104_RS14115
   MetaNetX MNXR28649

3. Teichoic acid D-alanine substituted export
   Peptidoglycan polymer (n-1 subunits) + Prenol-45n teichoic acid-alanine substituted ⇌ glycerol teichoic acid (n=45), linked, D-ala substituted + Undecaprenyl phosphate  (cytosol)
   MetaNetX MNXR28654

4. UDP-N-acetylglucosamine:undecaprenylphosphate N-acetylglucosamine -1-phosphate transferase, EC 2.7.8.33
   UDP-N-acetyl-alpha-D-glucosamine(2-) + Undecaprenyl phosphate → UMP + Undecaprenyl diphospho N-acetyl-glucosamine  (cytosol)
   MetaNetX MNXR81467

5. Minor teichoic acid synthesis (n=30)
   H2O + 30 UDP-N-acetyl-D-galactosamine(2-) + 30 UDPglucose ⇌ minor teichoic acid (acetylgalactosamine glucose phosphate, n=30) + 30 UDP + 30 UMP  (cytosol)
   MetaNetX MNXR84311

6. phospho-N-acetylmuramoyl-pentapeptide-transferase (gamma-glutamate), EC 2.7.8.13
   UDP-N-acetylmuramoyl-L-alanyl-gamma-D-glutamyl-L-lysyl-D-alanyl-D-alanine + Undecaprenyl phosphate → Undecaprenyl-diphospho-N-acetylmuramoyl-L-alanyl-gamma-D-glutamyl-L-lysyl-D-alanyl-D-alanine + UMP  (cytosol)
   Genes: SPAR104_RS04575
   MetaNetX MNXR55822

7. UDP-N-acetylglucosamine-N-acetylmuramyl-(pentapeptide)pyrophosphoryl-undecaprenol N-acetylglucosamine transferase, EC 2.4.1.227
   Undecaprenyl-diphospho-N-acetylmuramoyl-L-alanyl-gamma-D-glutamyl-L-lysyl-D-alanyl-D-alanine + UDP-N-acetyl-alpha-D-glucosamine(2-) → H+ + Undecaprenyl-diphospho-N-acetylmuramoyl-(N-acetylglucosamine)-L-alanyl-gamma-D-glutamyl-L-lysyl-D-alanyl-D-alanine + UDP  (cytosol)
   Genes: SPAR104_RS06105
   MetaNetX MNXR55984

8. glutamine synthetase (uaaGgla), EC 6.3.1.2
   ATP + Ammonium + Undecaprenyl-diphospho-N-acetylmuramoyl-(N-acetylglucosamine)-L-alanyl-gamma-D-glutamyl-L-lysyl-D-alanyl-D-alanine → ADP + H+ + phosphate + Undecaprenyl-diphospho-N-acetylmuramoyl-(N-acetylglucosamine)-L-alanyl-D-isoglutaminyl-L-lysyl-D-alanyl-D-alanine  (cytosol)
   Genes: SPAR104_RS05305
   MetaNetX MNXR83020

9. phospho-N-acetylmuramoyl-pentapeptide-transferase (meso-2,6-diaminopimelate), EC 2.7.8.13
   Undecaprenyl phosphate + UDP-N-acetylmuramoyl-L-alanyl-D-glutamyl-meso-2,6-diaminopimeloyl-D-alanyl-D-alanine → Undecaprenyl-diphospho-N-acetylmuramoyl-L-alanyl-D-glutamyl-meso-2,6-diaminopimeloyl-D-alanyl-D-alanine + UMP  (cytosol)
   Genes: SPAR104_RS04575
   MetaNetX MNXR4101

10. UDP-N-acetylglucosamine-N-acetylmuramyl-(pentapeptide)pyrophosphoryl-undecaprenol N-acetylglucosamine transferase, EC 2.4.1.227
   UDP-N-acetyl-alpha-D-glucosamine(2-) + Undecaprenyl-diphospho-N-acetylmuramoyl-L-alanyl-D-glutamyl-meso-2,6-diaminopimeloyl-D-alanyl-D-alanine → H+ + Undecaprenyl-diphospho-N-acetylmuramoyl-(N-acetylglucosamine)-L-ala-D-glu-meso-2,6-diaminopimeloyl-D-ala-D-ala + UDP  (cytosol)
   Genes: SPAR104_RS06105
   MetaNetX MNXR55985

11. glutamine synthetase (uaagmda), EC 6.3.1.2
   ATP + Ammonium + Undecaprenyl-diphospho-N-acetylmuramoyl-(N-acetylglucosamine)-L-ala-D-glu-meso-2,6-diaminopimeloyl-D-ala-D-ala → ADP + H+ + phosphate + Undecaprenyl-diphospho-N-acetylmuramoyl-(N-acetylglucosamine)-L-alanyl-D-glutaminyl-meso-2,6-diaminopimeloyl-D-alanyl-D-alanine  (cytosol)
   Genes: SPAR104_RS05305
   MetaNetX MNXR83021

12. Peptidoglycan subunit synthesis
   Peptidoglycan polymer (n-1 subunits) + H+ + Undecaprenyl-diphospho-N-acetylmuramoyl-(N-acetylglucosamine)-L-ala-D-glu-meso-2,6-diaminopimeloyl-D-ala-D-ala → Peptidoglycan polymer (n subunits) + CO2 + Undecaprenyl diphosphate  (cytosol)
   Genes: SPAR104_RS13195 or SPAR104_RS13725 or SPAR104_RS04730
   MetaNetX MNXR67415

13. undecaprenyl-diphosphatase, EC 3.6.1.27
   H2O + Undecaprenyl diphosphate → H+ + phosphate + Undecaprenyl phosphate  (cytosol)
   MetaNetX MNXR55989

14. Teichoic acid glucose substituted export
   Peptidoglycan polymer (n-1 subunits) + Prenol-45n teichoic acid-glucose substituted ⇌ glycerol teichoic acid (n=45), linked, glucose substituted + Undecaprenyl phosphate  (cytosol)
   MetaNetX MNXR28653

15. Teichoic acid unsubstituted export
   Peptidoglycan polymer (n-1 subunits) + Prenol-45n teichoic acid ⇌ glycerol teichoic acid (n=45), linked, unsubstituted + Undecaprenyl phosphate  (cytosol)
   MetaNetX MNXR28652

16. Polyglycerol-phosphate alpha-glucosyltransferase
   Prenol-45n teichoic acid + 45 UDPglucose ⇌ 45 H+ + Prenol-45n teichoic acid-glucose substituted + 45 UDP  (cytosol)
   MetaNetX MNXR80491

17. glucosamine-1-phosphate N-acetyltransferase, EC 2.3.1.157
   Acetyl-CoA + D-Glucosamine 1-phosphate → N-Acetyl-D-glucosamine 1-phosphate + CoA + H+  (cytosol)
   Genes: 760845.3.1017_5_4.peg
   MetaNetX MNXR2417

18. glutamine synthetase (uaaAgld), EC 6.3.1.2
   ATP + Ammonium + Undecaprenyl-diphospho-N-acetylmuramoyl-(N-acetylglucosamine)-L-alanyl-D-glutamyl-L-lysyl-D-alanyl-D-alanine → ADP + H+ + phosphate + Undecaprenyl-diphospho-N-acetylmuramoyl-(N-acetylglucosamine)-L-alanyl-D-glutaminyl-L-lysyl-D-alanyl-D-alanine  (cytosol)
   Genes: SPAR104_RS05305
   MetaNetX MNXR83019

19. Hexadecanoyl(palmitoyl)-glycerol-3-phosphate O-acyltransferase
   Glycerol 3-phosphate + fa6coa,Iso-C16:0 CoA Isohexadecanoyl-CoA ⇌ 1-hexadecanoyl-sn-glycerol 3-phosphate + CoA  (cytosol)
   Genes: SPAR104_RS07190 and SPAR104_RS06875
   MetaNetX MNXR80496

20. isoheptadecanoyl-UDP-glucosyltransferase (monoglucosyl)
   1,2-Diisoheptadecanoyl-sn-glycerol + UDPglucose ⇌ H+ + Monoglucosyl-1,2 diisoheptadecanoylglycerol + UDP  (cytosol)
   MetaNetX MNXR80528

21. isoheptadecanoyl-UDP-glucosyltransferase (diglucosyl)
   Monoglucosyl-1,2 diisoheptadecanoylglycerol + UDPglucose ⇌ Diglucosyl-1,2 diisoheptadecanoylglycerol + H+ + UDP  (cytosol)
   MetaNetX MNXR80519

22. isoheptadecanoyl-lipoteichoic acid synthesis (n=24), linked, unsubstituted, EC 2.7.8.12
   24 CDPglycerol + Diglucosyl-1,2 diisoheptadecanoylglycerol ⇌ 24 CMP + 24 H+ + Isoheptadecanoyllipoteichoic acid (n=24), linked, unsubstituted  (cytosol)
   MetaNetX MNXR28749

23. Isoheptadecanoyl-lipoteichoic acid synthesis n=24 linked glucose substituted
   Isoheptadecanoyllipoteichoic acid (n=24), linked, unsubstituted + 24 UDPglucose ⇌ 24 H+ + Isoheptadecanoyllipoteichoic acid (n=24), linked, glucose substituted + 24 UDP  (cytosol)
   MetaNetX MNXR80537

24. Isoheptadecanoyl-lipoteichoic acid synthesis n=24 unlinked D-alanine substituted
   24 D-alanine + 24 ATP + Isoheptadecanoyllipoteichoic acid (n=24), linked, unsubstituted → 24 AMP + 24 H2O + Isoheptadecanoyllipoteichoic acid (n=24), linked, D-alanine substituted + 24 Diphosphate  (cytosol)
   Genes: SPAR104_RS14115
   MetaNetX MNXR28776

25. isoheptadecanoyl-lipoteichoic acid synthesis (n=24), linked, N-acetylglucosamine substituted, EC 2.7.8.-
   Isoheptadecanoyllipoteichoic acid (n=24), linked, unsubstituted + 24 UDP-N-acetyl-alpha-D-glucosamine(2-) ⇌ 24 H+ + Isoheptadecanoyllipoteichoic acid (n=24), linked, N-acetyl-D-glucosamine + 24 UDP  (cytosol)
   MetaNetX MNXR67457

26. phosphoglucosamine mutase, EC 5.4.2.10
   D-Glucosamine 1-phosphate ⇌ D-Glucosamine 6-phosphate  (cytosol)
   Genes: 760845.3.1566_3.peg
   MetaNetX MNXR4183

27. Stearoyl-glycerol-3-phosphate O-acyltransferase
   Glycerol 3-phosphate + Stearoyl-CoA (n-C18:0CoA) → 1-octadecanoyl-sn-glycerol 3-phosphate + CoA  (cytosol)
   Genes: SPAR104_RS06875 and SPAR104_RS07190
   MetaNetX MNXR92341

28. Stearoyl-UDP-glucosyltransferase monoglucosyl
   1,2-Diacyl-sn-glycerol (dioctadecanoyl, n-C18:0) + UDPglucose → H+ + Monoglucosyl-1,2 distearoylglycerol + UDP  (cytosol)
   MetaNetX MNXR94335

29. Stearoyl-UDP-glucosyltransferase diglucosyl
   Monoglucosyl-1,2 distearoylglycerol + UDPglucose → Diglucosyl-1,2 distearoylglycerol + H+ + UDP  (cytosol)
   MetaNetX MNXR80518

30. stearoyl-lipoteichoic acid synthesis (n=24), linked, unsubstituted, EC 2.7.8.12
   24 CDPglycerol + Diglucosyl-1,2 distearoylglycerol ⇌ 24 CMP + 24 H+ + Stearoyllipoteichoic acid (n=24), linked, unsubstituted  (cytosol)
   MetaNetX MNXR28748

31. Stearoyl-lipoteichoic acsd synthesis n=24 linked glucose substituted
   Stearoyllipoteichoic acid (n=24), linked, unsubstituted + 24 UDPglucose ⇌ 24 H+ + Stearoyllipoteichoic acid (n=24), linked, glucose substituted + 24 UDP  (cytosol)
   MetaNetX MNXR80536

32. Stearoyl-lipoteichoic acid synthesis n=24 unlinked D-alanine substituted
   24 D-alanine + 24 ATP + Stearoyllipoteichoic acid (n=24), linked, unsubstituted → 24 AMP + 24 H2O + 24 Diphosphate + Stearoyllipoteichoic acid (n=24), linked, D-alanine substituted  (cytosol)
   Genes: SPAR104_RS14115
   MetaNetX MNXR28775

33. stearoyl-lipoteichoic acid synthesis (n=24), linked, N-acetylglucosamine substituted, EC 2.7.8.-
   Stearoyllipoteichoic acid (n=24), linked, unsubstituted + 24 UDP-N-acetyl-alpha-D-glucosamine(2-) ⇌ 24 H+ + Stearoyllipoteichoic acid (n=24), linked, N-acetyl-D-glucosamine + 24 UDP  (cytosol)
   MetaNetX MNXR67456

34. Tetradecanoyl-CoA(myristoyl)-glycerol-3-phosphate O-acyltransferase
   Glycerol 3-phosphate + Tetradecanoyl-CoA (n-C14:0CoA) ⇌ 1-tetradecanoyl-sn-glycerol 3-phosphate + CoA  (cytosol)
   Genes: SPAR104_RS07190 and SPAR104_RS06875
   MetaNetX MNXR28660

35. DTDP-4-Dehydrorhamnose 3, 5-Epimerase, EC 5.1.3.13
   dTDP-4-dehydro-6-deoxy-alpha-D-glucose(2-) → dTDP-4-dehydro-6-deoxy-L-mannose(2-)  (cytosol)
   Genes: SPAR104_RS04680
   MetaNetX MNXR74752

36. anteisoheptadecanoyl-lipoteichoic acid synthesis (n=24), linked, unsubstituted, EC 2.7.8.12
   24 CDPglycerol + Diglucosyl-1,2 dianteisoheptadecanoylglycerol ⇌ Anteisoheptadecanoyllipoteichoic acid (n=24), linked, unsubstituted + 24 CMP + 24 H+  (cytosol)
   MetaNetX MNXR28750

37. Anteisoheptadecanoyl-lipoteichoic acid synthesis n=24 linked glucose substituted
   Anteisoheptadecanoyllipoteichoic acid (n=24), linked, unsubstituted + 24 UDPglucose ⇌ Anteisoheptadecanoyllipoteichoic acid (n=24), linked, glucose substituted + 24 H+ + 24 UDP  (cytosol)
   MetaNetX MNXR80538

38. Anteisoheptadecanoyl-lipoteichoic acid synthesis n=24 unlinked D-alanine substituted
   Anteisoheptadecanoyllipoteichoic acid (n=24), linked, unsubstituted + 24 D-alanine + 24 ATP → Anteisoheptadecanoyllipoteichoic acid (n=24), linked, D-alanine substituted + 24 AMP + 24 H2O + 24 Diphosphate  (cytosol)
   Genes: SPAR104_RS14115
   MetaNetX MNXR28777

39. anteisoheptadecanoyl-lipoteichoic acid synthesis (n=24), linked, N-acetylglucosamine substituted, EC 2.7.8.-
   Anteisoheptadecanoyllipoteichoic acid (n=24), linked, unsubstituted + 24 UDP-N-acetyl-alpha-D-glucosamine(2-) ⇌ Anteisoheptadecanoyllipoteichoic acid (n=24), linked, N-acetyl-D-glucosamine + 24 H+ + 24 UDP  (cytosol)
   MetaNetX MNXR67458

40. Myristoyl-lipoteichoic acid synthesis n=24 unlinked D-alanine substituted
   24 D-alanine + 24 ATP + Myristoyllipoteichoic acid (n=24), linked, unsubstituted → 24 AMP + 24 H2O + Myristoyllipoteichoic acid (n=24), linked, D-alanine substituted + 24 Diphosphate  (cytosol)
   Genes: SPAR104_RS14115
   MetaNetX MNXR94336

41. Palmitoyl-lipoteichoic acid synthesis n=24 unlinked D-alanine substituted
   24 D-alanine + 24 ATP + Palmitoyllipoteichoic acid (n=24), linked, unsubstituted → 24 AMP + 24 H2O + Palmitoyllipoteichoic acid (n=24), linked, D-alanine substituted + 24 Diphosphate  (cytosol)
   Genes: SPAR104_RS14115
   MetaNetX MNXR28773

42. Anteisopentadecanoyl-lipoteichoic acid synthesis n=24 unlinked D-alanine substituted
   Anteisopentadecanoyllipoteichoic acid (n=24), linked, unsubstituted + 24 D-alanine + 24 ATP → Anteisopentadecanoyllipoteichoic acid (n=24), linked, D-alanine substituted + 24 AMP + 24 H2O + 24 Diphosphate  (cytosol)
   Genes: SPAR104_RS14115
   MetaNetX MNXR80543

43. Isotetradecanoyl-lipoteichoic acid synthesis n=24 unlinked D-alanine substituted
   24 D-alanine + 24 ATP + Isotetradecanoyllipoteichoic acid (n=24), linked, unsubstituted → 24 AMP + 24 H2O + Isotetradecanoyllipoteichoic acid (n=24), linked, D-alanine substituted + 24 Diphosphate  (cytosol)
   Genes: SPAR104_RS14115
   MetaNetX MNXR28778

44. Isopentadecanoyl-lipoteichoic acid synthesis n=24 unlinked D-alanine substituted
   24 D-alanine + 24 ATP + Isopentadecanoyllipoteichoic acid (n=24), linked, unsubstituted → 24 AMP + 24 H2O + Isopentadecanoyllipoteichoic acid (n=24), linked, D-alanine substituted + 24 Diphosphate  (cytosol)
   Genes: SPAR104_RS14115
   MetaNetX MNXR28779

45. Isohexadecanoyl-lipoteichoic acid synthesis n=24 unlinked D-alanine substituted
   24 D-alanine + 24 ATP + Isohexadecanoyllipoteichoic acid (n=24), linked, unsubstituted → 24 AMP + 24 H2O + Isohexadecanoyllipoteichoic acid (n=24), linked, D-alanine substituted + 24 Diphosphate  (cytosol)
   Genes: SPAR104_RS14115
   MetaNetX MNXR28781

46. UDP-N-acetylenolpyruvoylglucosamine reductase, EC 1.1.1.158
   H+ + NADPH + UDP-N-acetyl-3-O-(1-carboxyvinyl)-D-glucosamine → NADP+ + UDP-N-acetylmuramate  (cytosol)
   Genes: SPAR104_RS10085
   MetaNetX MNXR55988

47. UDP-N-acetylmuramoyl-L-alanine synthetase, EC 6.3.2.8
   L-alanine + ATP + UDP-N-acetylmuramate → ADP + H+ + phosphate + UDP-N-acetylmuramoyl-L-alanine  (cytosol)
   Genes: SPAR104_RS10630
   MetaNetX MNXR55986

48. UDP-N-acetylmuramoyl-L-alanyl-D-glutamate synthetase, EC 6.3.2.9
   ATP + D-Glutamate + UDP-N-acetylmuramoyl-L-alanine → ADP + H+ + phosphate + UDP-N-acetylmuramoyl-L-alanyl-D-glutamate  (cytosol)
   Genes: SPAR104_RS06100
   MetaNetX MNXR5205

49. UDP-N-acetylmuramoyl-L-alanyl-D-glutamyl-meso-2,6-diaminopimelate synthetase, EC 6.3.2.13
   meso-2,6-Diaminoheptanedioate + ATP + UDP-N-acetylmuramoyl-L-alanyl-D-glutamate → ADP + H+ + phosphate + UDP-N-acetylmuramoyl-L-alanyl-D-gamma-glutamyl-meso-2,6-diaminopimelate  (cytosol)
   MetaNetX MNXR5186

50. UDP-N-acetylmuramoyl-L-alanyl-D-glutamyl-meso-2,6-diaminopimeloyl-D-alanyl-D-alanine synthetase, EC 6.3.2.15
   D-Alanyl-D-alanine + ATP + UDP-N-acetylmuramoyl-L-alanyl-D-gamma-glutamyl-meso-2,6-diaminopimelate → ADP + H+ + phosphate + UDP-N-acetylmuramoyl-L-alanyl-D-glutamyl-meso-2,6-diaminopimeloyl-D-alanyl-D-alanine  (cytosol)
   MetaNetX MNXR5251

51. Undecaprenyl diphosphate synthase, EC 2.5.1.31
   Farnesyl diphosphate + 8 Isopentenyl diphosphate → 8 Diphosphate + Undecaprenyl diphosphate  (cytosol)
   Genes: SPAR104_RS04225
   MetaNetX MNXR55990

52. URFGTT, EC 2.1.1.-
   2-Octaprenyl-6-methoxy-1,4-benzoquinone + S-Adenosyl-L-methionine → 2-Octaprenyl-3-methyl-6-methoxy-1,4-benzoquinone + S-Adenosyl-L-homocysteine + H+  (cytosol)
   Genes: 760845.3.1585_13.peg
   MetaNetX MNXR56039

Genes: SPAR104_RS14125, SPAR104_RS14120, SPAR104_RS14130, SPAR104_RS14115, 760845.3.1017_5_4.peg, SPAR104_RS05305, SPAR104_RS07190, SPAR104_RS06875, SPAR104_RS04575, SPAR104_RS13195, SPAR104_RS13725, SPAR104_RS04730, 760845.3.1566_3.peg, SPAR104_RS04680, SPAR104_RS06105, SPAR104_RS06100, SPAR104_RS10630, SPAR104_RS10085, SPAR104_RS04225, 760845.3.1585_13.peg